AGORA2 Salmonella enterica subsp enterica serovar Enteritidis str CDC 2010K 1580: Lipopolysaccharide biosynthesis
Organism: Salmonella enterica subsp enterica serovar Enteritidis str CDC 2010K 1580
30 reactions and 24 genes.

reaction | equation | compartment | EC | gene rule | PMID
3-deoxy-D-manno-octulosonic-acid 8-phosphate synthease, reversible | D-Arabinose 5-phosphate + Water + Phosphoenolpyruvate ⇌ 3-Deoxy-D-manno-octulosonate 8-phosphate + hydrogenphosphate | cytosol | 2.5.1.55 | SEEE1580_RS35345 | -
3-deoxy-manno-octulosonate-8-phosphatase | Water + 3-Deoxy-D-manno-octulosonate 8-phosphate → 3-Deoxy-D-manno-2-octulosonate + hydrogenphosphate | cytosol | 3.1.3.45 | SEEE1580_RS42790 | -
3-deoxy-manno-octulosonate cytidylyltransferase | CTP + 3-Deoxy-D-manno-2-octulosonate → CMP-3-deoxy-D-manno-octulosonate + Diphosphate | cytosol | 2.7.7.38 | SEEE1580_RS37150 | -
3-deoxy-D-manno-octulosonic acid transferase | CMP-3-deoxy-D-manno-octulosonate + KDO-lipid IV(A) ⇌ CMP + proton + KDO(2)-lipid IV(A) | cytosol | 2.4.99.13 | - | -
Endotoxin Synthesis (lauroyl transferase) | Dodecanoyl-ACP (n-C12:0ACP) + KDO(2)-lipid IV(A) → acyl carrier protein + KDO(2)-lipid IV(A) with laurate | cytosol | 2.3.1.- | SEEE1580_RS32005 or SEEE1580_RS32195 or SEEE1580_RS36030 | -
Endotoxin Synthesis (myristoyl transferase) | KDO(2)-lipid IV(A) with laurate + Myristoyl-ACP (n-C14:0ACP) → acyl carrier protein + KDO(2)-lipid (A) | cytosol | 2.3.1.- | - | -
heptosyltransferase I (LPS core synthesis) | ADP-L-glycero-D-manno-heptose + KDO(2)-lipid (A) → ADP + proton + heptosyl-kdo2-lipidA | cytosol | 2.4.1.- | SEEE1580_RS25385 | -
heptosyltransferase II (LPS core synthesis) | ADP-L-glycero-D-manno-heptose + heptosyl-kdo2-lipidA → ADP + proton + heptosyl-heptosyl-kdo2-lipidA | cytosol | 2.4.1.- | SEEE1580_RS25380 | -
LPS heptose kinase I (LPS core synthesis) | ATP + heptosyl-heptosyl-kdo2-lipidA → ADP + proton + phospho-heptosyl-heptosyl-kdo2-lipidA | cytosol | 2.7.1.166 | SEEE1580_RS25430 | -
heptosyltransferase III (LPS core synthesis) | ADP-L-glycero-D-manno-heptose + phospho-heptosyl-heptosyl-kdo2-lipidA → ADP + proton + heptosyl-phospho-heptosyl-heptosyl-kdo2-lipidA | cytosol | 2.4.1.- | SEEE1580_RS25440 | -
LPS heptose kinase II (LPS core synthesis) | ATP + heptosyl-phospho-heptosyl-heptosyl-kdo2-lipidA → ADP + proton + phospho-heptosyl-phospho-heptosyl-heptosyl-kdo2-lipidA | cytosol | 2.7.1.167 | SEEE1580_RS25405 | -
3-deoxy-D-manno-octulosonic acid transferase III (LPS core biosynthesis) | CMP-3-deoxy-D-manno-octulosonate + phospho-heptosyl-phospho-heptosyl-heptosyl-kdo2-lipidA → CMP + proton + kdo-phospho-heptosyl-phospho-heptosyl-heptosyl-kdo2-lipidA | cytosol | 2.4.99.12 | SEEE1580_RS25400 | -
rhamnosyltransferase I (LPS core biosynthesis) | dTDP-L-rhamnose + kdo-phospho-heptosyl-phospho-heptosyl-heptosyl-kdo2-lipidA → dTDP + proton + inner core oligosaccharide lipid A (E coli) | cytosol | 2.4.1.- | - | -
glucosyltransferase I (LPS core synthesis) | inner core oligosaccharide lipid A (E coli) + UDPglucose → glucosyl-inner core oligosaccharide lipid A + proton + UDP | cytosol | 2.4.1.- | SEEE1580_RS25435 | -
galactosyltransferase I (LPS core synthesis) | glucosyl-inner core oligosaccharide lipid A + UDPglucose → galactosyl-glucosyl-inner core oligosaccharide lipid A + proton + UDP | cytosol | 2.4.1.- | SEEE1580_RS25420 | -
glucosyltransferase II (LPS core synthesis) | galactosyl-glucosyl-inner core oligosaccharide lipid A + UDPglucose → glucosyl-galactosyl-glucosyl-inner core oligosaccharide lipid A + proton + UDP | cytosol | 2.4.1.- | SEEE1580_RS48055 | -
glucosyltransferase III (LPS core synthesis) | glucosyl-galactosyl-glucosyl-inner core oligosaccharide lipid A + UDPglucose → glucosyl-glucosyl-galactosyl-glucosyl-inner core oligosaccharide lipid A + proton + UDP | cytosol | 2.4.1.- | - | -
heptosyltransferase IV (LPS core synthesis) | ADP-L-glycero-D-manno-heptose + glucosyl-glucosyl-galactosyl-glucosyl-inner core oligosaccharide lipid A → ADP + core oligosaccharide lipid A + proton | cytosol | 2.4.1.56 | SEEE1580_RS25395 | -
3-deoxy-D-manno-octulosonic acid transferase | CMP-3-deoxy-D-manno-octulosonate + 2,3,23-Tetrakis(beta-hydroxymyristoyl)-D-glucosaminyl-1,6-beta-D-glucosamine 1,4-bisphosphate → CMP + proton + KDO-lipid IV(A) | cytosol | 2.4.99.12 | - | -
sedoheptulose 7-phosphate isomerase (reversible) | Sedoheptulose 7-phosphate ⇌ D-Glycero-D-manno-heptose 7-phosphate | cytosol | 5.3.1.- | - | -
D-glycero-D-manno-heptose 7-phosphate kinase | ATP + D-Glycero-D-manno-heptose 7-phosphate → ADP + D-Glycero-D-manno-heptose 1,7-bisphosphate + proton | cytosol | 2.7.1.167, 2.7.7.70 | - | -
D-glycero-D-manno-heptose 1,7-bisphosphate phosphatase | D-Glycero-D-manno-heptose 1,7-bisphosphate + Water → D-Glycero-D-manno-heptose 1-phosphate + hydrogenphosphate | cytosol | 3.1.3.82, 3.1.3.83 | SEEE1580_RS27150 | -
D-glycero-D-manno-hepose 1-phosphate adenyltransferase | ATP + D-Glycero-D-manno-heptose 1-phosphate + proton → ADP-D-glycero-D-manno-heptose + Diphosphate | cytosol | 2.7.1.167, 2.7.7.70 | - | -
ADP-D-glycero-D-manno-heptose epimerase | ADP-D-glycero-D-manno-heptose → ADP-L-glycero-D-manno-heptose | cytosol | 5.1.3.20 | SEEE1580_RS25375 | -
dTDP-4-dehydrorhamnose reductase, reversible | dTDP-4-dehydro-6-deoxy-L-mannose(2-) + proton + Nicotinamide adenine dinucleotide phosphate - reduced ⇌ dTDP-L-rhamnose + Nicotinamide adenine dinucleotide phosphate | cytosol | 1.1.1.133 | SEEE1580_RS27830 | -
UDP-3-O-acetylglucosamine deacetylase | Water + UDP-3-O-(3-hydroxytetradecanoyl)-N-acetylglucosamine → Acetate + UDP-3-O-(3-hydroxytetradecanoyl)-D-glucosamine | cytosol | 3.5.1.108 | SEEE1580_RS26560 | -
UDP-3-O-(3-hydroxymyristoyl)glucosamine acyltransferase | (R)-3-Hydroxytetradecanoyl-[acyl-carrier protein] + UDP-3-O-(3-hydroxytetradecanoyl)-D-glucosamine → acyl carrier protein + proton + UDP-2,3-bis(3-hydroxytetradecanoyl)glucosamine | cytosol | 2.3.1.191 | SEEE1580_RS27040 | -
Lipid A disaccaride synthase | 2,3-Bis(3-hydroxytetradecanoyl)-beta-D-glucosaminyl 1-phosphate + UDP-2,3-bis(3-hydroxytetradecanoyl)glucosamine → proton + Lipid A Disaccharide + UDP | cytosol | 2.4.1.182 | SEEE1580_RS27055 | -
Tetraacyldisaccharide 4kinase | ATP + Lipid A Disaccharide → ADP + proton + 2,3,23-Tetrakis(beta-hydroxymyristoyl)-D-glucosaminyl-1,6-beta-D-glucosamine 1,4-bisphosphate | cytosol | 2.7.1.130 | SEEE1580_RS37165 | -
UDP-sugar hydrolase | Water + UDP-2,3-bis(3-hydroxytetradecanoyl)glucosamine → 2 proton + 2,3-Bis(3-hydroxytetradecanoyl)-beta-D-glucosaminyl 1-phosphate + UMP | cytosol | 3.6.1.45 | SEEE1580_RS29770 | -